One subsystem of AGORA2 Streptococcus agalactiae BSU451, a genome-scale metabolic model of Streptococcus agalactiae BSU451, version 2.01: 10 reactions and 12 genes.

- L-arginine + Glyceraldehyde 3-phosphate <=> H+ + L-N2-(2-Carboxyethyl)arginine + phosphate in the cytosol. D-Glyceraldehyde 3-phosphate phosphatase, encoded by murA or murA or SAG0101_RS114930 or SAG0101_RS114815.
- CO2 + H2O <=> H+ + Bicarbonate in the cytosol. Carboxylic Acid Dissociation (EC 4.2.1.1), encoded by SAG0101_RS111155 or (QOR44_RS00825 or WP_017647026.1).
- Peptidylproline-(Omega=0) <=> Peptidylproline-(Omega=180) in the cytosol. Peptidylproline Cis-Trans-Isomerase (EC 5.2.1.8), encoded by WP_017285412.1.
- tRNA-Containing-N7-Methylguanine + S-Adenosyl-L-homocysteine + H+ <=> tRNA-Guanine + S-Adenosyl-L-methionine in the cytosol. S-Adenosyl-L-Methionine:tRNA Guanine N7-Methyltransferase; (EC 2.1.1.33), encoded by WP_017646989.1.
- 2-Hydroxymethylnaphthalene + NAD+ <=> 2-Naphthaldehyde + H+ + NADH in the cytosol. alcohol:NAD+ oxidoreductase, encoded by SAG0101_RS112155 or QOR44_RS07990 or SAG0101_RS112160.
- 1-Hydroxymethylnaphthalene + NAD+ <=> 1-Naphthaldehyde + H+ + NADH in the cytosol. alcohol:NAD+ oxidoreductase, encoded by SAG0101_RS112160 or SAG0101_RS112155 or QOR44_RS07990.
- Primary alcohol + NAD+ <=> Aldehyde + H+ + NADH in the cytosol. primary_alcohol:NAD+ oxidoreductase, encoded by QOR44_RS07990 or SAG0101_RS112155 or SAG0101_RS112160.
- Secondary alcohol + NAD+ <=> H+ + Ketone + NADH in the cytosol. Secondary_alcohol:NAD+ oxidoreductase, encoded by SAG0101_RS112160 or QOR44_RS07990 or SAG0101_RS112155.
- D-tagatofuranose 6-phosphate(2-) + CTP <=> D-tagatofuranose 1,6-bisphosphate(4-) + CDP + H+ in the cytosol. CTP:D-Tagatose 6-Phosphate 1-Phosphotransferase, encoded by SAG0101_RS113030.
- D-tagatofuranose 6-phosphate(2-) + ITP(3-) <=> D-tagatofuranose 1,6-bisphosphate(4-) + H+ + IDP(3-) in the cytosol. ITP:D-Tagatose 6-Phosphate 1-Phosphotransferase, encoded by SAG0101_RS113030.

Genes: murA, SAG0101_RS114930, SAG0101_RS114815, SAG0101_RS111155, QOR44_RS00825, WP_017647026.1, WP_017285412.1, WP_017646989.1, SAG0101_RS112155, QOR44_RS07990, SAG0101_RS112160, SAG0101_RS113030

Subsystem: Miscellaneous